Organism: Homo sapiens
Category: Metabolite Pathway / Metabolic

Reactions and transport:
1. NADH + Dihydroxyacetone phosphate + Hydrogen Ion => NAD + Glycerol 3-phosphate; enzyme: Glycerol-3-phosphate dehydrogenase [NAD(+)], cytoplasmic (GPD1)
2. Gondoyl-CoA + Glycerol 3-phosphate => Coenzyme A + LPA(20:1(11Z)/0:0); enzyme: Glycerol-3-phosphate acyltransferase 1, mitochondrial (GPAM)
3. LPA(20:1(11Z)/0:0) + alpha-Linolenoyl-CoA => Coenzyme A + PA(20:1(11Z)/18:3(9Z,12Z,15Z)); enzyme: 1-acyl-sn-glycerol-3-phosphate acyltransferase alpha (AGPAT1)
4. Water + PA(20:1(11Z)/18:3(9Z,12Z,15Z)) => DG(20:1(11Z)/18:3(9Z,12Z,15Z)/0:0) + Phosphate; enzyme: Phosphatidate phosphatase LPIN1 (LPIN1)
5. Osbondoyl-CoA + DG(20:1(11Z)/18:3(9Z,12Z,15Z)/0:0) => Coenzyme A + TG(20:1(11Z)/18:3(9Z,12Z,15Z)/22:5(4Z,7Z,10Z,13Z,16Z)); enzyme: Diacylglycerol O-acyltransferase 1 (DGAT1)

Linked pathways:
Glycolysis via Dihydroxyacetone phosphate

Proteins:
Glycerol-3-phosphate acyltransferase 1, mitochondrial (GPAM, Q9HCL2); Glycerol-3-phosphate dehydrogenase [NAD(+)], cytoplasmic (GPD1, P21695); 1-acyl-sn-glycerol-3-phosphate acyltransferase alpha (AGPAT1, Q99943); Diacylglycerol O-acyltransferase 1 (DGAT1, O75907); Phosphatidate phosphatase LPIN1 (LPIN1, Q14693)

Metabolites:
Coenzyme A; DG(20:1(11Z)/18:3(9Z,12Z,15Z)/0:0); Dihydroxyacetone phosphate; Glycerol 3-phosphate; Gondoyl-CoA; Hydrogen Ion; LPA(20:1(11Z)/0:0); NAD; NADH; Osbondoyl-CoA; PA(20:1(11Z)/18:3(9Z,12Z,15Z)); Phosphate; TG(20:1(11Z)/18:3(9Z,12Z,15Z)/22:5(4Z,7Z,10Z,13Z,16Z)); Water; alpha-Linolenoyl-CoA

Description:
A triglyceride (TG, triacylglycerol, TAG, or triacylglyceride) is an ester derived from glycerol and three fatty acids. Triglycerides are the main constituents of body fat in humans and other animals, as well as vegetable fat. They are also present in the blood to enable the bidirectional transference of adipose fat and blood glucose from the liver, and are a major component of human skin oils. (Wikipedia) De novo biosynthesis of triglycerides is also known as the phosphatidic acid pathway, and it is mainly associated with the liver and adipose tissue. All membrane-localized enzymes are coloured dark green in the image. First, dihydroxyacetone phosphate (or glycerone phosphate) from glycolysis is used by the cytosolic enzyme glycerol-3-phosphate dehydrogenase [NAD(+)] to synthesize sn-glycerol 3-phosphate. Second, the mitochondrial outer membrane enzyme glycerol-3-phosphate acyltransferase esterifies an acyl-group to the sn-1 position of sn-glycerol 3-phosphate to form 1-acyl-sn-glycerol 3-phosphate (lysophosphatidic acid or LPA). The next three steps are localized to the endoplasmic reticulum membrane. The enzyme 1-acyl-sn-glycerol-3-phosphate acyltransferase converts LPA into phosphatidic acid (1,2-diacyl-sn-glycerol 3-phosphate) by esterifying an acyl-group to the sn-2 position of the glycerol backbone. Next, magnesium-dependent phosphatidate phosphatase catalyzes the conversion of phosphatidic acid into diacylglycerol. Last, the enzyme diacylglycerol O-acyltransferase synthesizes triacylglycerol from diacylglycerol and a fatty acyl-CoA.

References:
PMID 18238778, PMID 21873652, PMID 16214399, PMID 8944226, PMID 24549054, PMID 7772607, PMID 14702039, PMID 17974005

Pathway: De Novo Triacylglycerol Biosynthesis TG(20:1(11Z)/18:3(9Z,12Z,15Z)/22:5(4Z,7Z,10Z,13Z,16Z)) (SMP0022907, PW023782)